Path2Models BMID000000141546: Pyrimidine metabolism
Organism: Methanocaldococcus fervens (strain DSM 4213 / JCM 157852 / AG86)
46 reactions and 64 genes.
The model assigns no subsystems; reactions are grouped by the KEGG pathway of their KEGG reaction, so a group may be only a fragment of its pathway. Arrows are two-way because the pipeline did not curate directions.

reaction | equation | compartment | EC | gene rule | PMID
MNXR56029_i: ATP:UMP phosphotransferase | UDP + ADP ⇌ ATP + UMP(2-) | intracellular | 2.7.4.14, 2.7.4.22, 2.7.4.25, 2.7.4.4 | pyrH [Mefer_0034] or cmk [Mefer_0948] or MetaCyc_GHUI_34_MONOMER or MetaCyc_GHUI_433_MONOMER or MetaCyc_GHUI_709_MONOMER or MetaCyc_GHUI_977_MONOMER | -
MNXR3875_i: Uridine 5'-monophosphate phosphohydrolase | H2O + UMP(2-) ⇌ uridine + phosphate | intracellular | 3.1.3.1, 3.1.3.2, 3.1.3.25, 3.1.3.31, 3.1.3.5, 3.1.4.16 | surE [Mefer_0802] | -
MNXR1374_i: Cytidine aminohydrolase | H(+) + H2O + cytidine ⇌ NH4(+) + uridine | intracellular | 3.5.4.5 | - | -
MNXR8526_i: dCTP aminohydrolase (dUMP-forming) | 2 H2O + dCTP(3-) ⇌ H(+) + diphosphate(3-) + NH4(+) + dUMP | intracellular | 3.5.4.30 | dcd [Mefer_1292] | -
MNXR1816_i: dUTP nucleotidohydrolase | H2O + dUTP(3-) ⇌ H(+) + diphosphate(3-) + dUMP | intracellular | 3.6.1.19, 3.6.1.23 | MEFER_RS03930 [Mefer_0781] or MEFER_RS02280 [Mefer_0455] or MetaCyc_GHUI_796_MONOMER | -
MNXR56041_i: ATP:dUMP phosphotransferase | dUDP + ADP ⇌ dUMP + ATP | intracellular | 2.7.4.14, 2.7.4.22, 2.7.4.25, 2.7.4.4, 2.7.4.9, 2.7.4.- | tmk [Mefer_0667] | -
MNXR5095_i: 5,10-Methylenetetrahydrofolate:dUMP C-methyltransferase | (6R)-5,10-methylenetetrahydrofolate + dUMP ⇌ dTMP + dihydrofolate(2-) | intracellular | 2.1.1.45 | MEFER_RS02115 [Mefer_0421] or MetaCyc_GHUI_429_MONOMER | -
MNXR55303_i: ATP:dTMP phosphotransferase | dTDP + ADP ⇌ dTMP + ATP | intracellular | 2.7.4.12, 2.7.4.9 | tmk [Mefer_0667] or MetaCyc_GHUI_681_MONOMER | -
MNXR3878_i: Thymidylate 5'-phosphohydrolase | H2O + dTMP ⇌ thymidine + phosphate | intracellular | 3.1.3.35, 3.1.3.5 | surE [Mefer_0802] | -
MNXR5093_i: thymidine:phosphate deoxy-alpha-D-ribosyltransferase | thymidine + phosphate ⇌ thymine + 2-deoxy-alpha-D-ribose 1-phosphate(2-) | intracellular | 2.4.2.2, 2.4.2.4 | MEFER_RS07110 [Mefer_1403] or MetaCyc_GHUI_1447_MONOMER | -
MNXR1813_i: deoxyuridine:orthophosphate 2-deoxy-D-ribosyltransferase | 2'-deoxyuridine + phosphate ⇌ uracil + 2-deoxy-alpha-D-ribose 1-phosphate(2-) | intracellular | 2.4.2.1, 2.4.2.2, 2.4.2.23, 2.4.2.4 | MEFER_RS07110 [Mefer_1403] | -
MNXR56037_i: UMP:diphosphate phospho-alpha-D-ribosyltransferase | uracil + 5-phosphoribosyl diphosphate ⇌ diphosphate(3-) + UMP(2-) | intracellular | 2.4.2.9 | - | -
MNXR55810_i: Orotidine-5'-phosphate:diphosphate phospho-alpha-D-ribosyl-transferase | orotate + 5-phosphoribosyl diphosphate ⇌ diphosphate(3-) + orotidine 5'-phosphate(3-) | intracellular | 2.4.2.10 | MEFER_RS01310 [Mefer_0263] or pyrE [Mefer_0307] or MetaCyc_GHUI_312_MONOMER | -
MNXR3967_i: orotidine-5'-phosphate carboxy-lyase (UMP-forming) | H(+) + orotidine 5'-phosphate(3-) ⇌ CO(2) + UMP(2-) | intracellular | 4.1.1.23 | pyrF [Mefer_0105] or MetaCyc_GHUI_105_MONOMER | -
MNXR3903_i: Uridine triphosphate pyrophosphohydrolase | H(+) + diphosphate(3-) + UMP(2-) ⇌ UTP (3-) + H2O | intracellular | 3.1.3.31, 3.1.4.1, 3.6.1.19, 3.6.1.23, 3.6.1.8, 3.6.1.9 | MEFER_RS02280 [Mefer_0455] | -
MNXR59158_i: UTP:RNA uridylyltransferase | diphosphate(3-) + A 3'-phosphopolynucleotide ⇌ UTP (3-) + A 3'-phosphopolynucleotide | intracellular | 2.7.7.48, 2.7.7.52, 2.7.7.6 | MEFER_RS02420 [Mefer_0482] or MEFER_RS02430 [Mefer_0483] or MEFER_RS02450 [Mefer_0487] or MEFER_RS02865 [Mefer_0570] or MEFER_RS03535 [Mefer_0702] or rpoE [Mefer_0872] or spt4 [Mefer_0873] or MEFER_RS06410 [Mefer_1261] or MEFER_RS06415 [Mefer_1262] or rpoB [Mefer_1263] or MEFER_RS06425 [Mefer_1264] or rpoA2 [Mefer_1265] or MEFER_RS06990 [Mefer_1379] or MEFER_RS07105 [Mefer_1402] or MEFER_RS04060 [Mefer_0808] | -
MNXR59157_i: CTP:RNA cytidylyltransferase (DNA-directed) | A 3'-phosphopolynucleotide + CTP(3-) ⇌ diphosphate(3-) + A 3'-phosphopolynucleotide | intracellular | 2.7.7.48, 2.7.7.6 | MEFER_RS02420 [Mefer_0482] or MEFER_RS02430 [Mefer_0483] or MEFER_RS02450 [Mefer_0487] or MEFER_RS02865 [Mefer_0570] or MEFER_RS03535 [Mefer_0702] or rpoE [Mefer_0872] or spt4 [Mefer_0873] or MEFER_RS06410 [Mefer_1261] or MEFER_RS06415 [Mefer_1262] or rpoB [Mefer_1263] or MEFER_RS06425 [Mefer_1264] or rpoA2 [Mefer_1265] or MEFER_RS06990 [Mefer_1379] or MEFER_RS07105 [Mefer_1402] or MEFER_RS04060 [Mefer_0808] | -
MNXR14584_i: Deoxycytidine triphosphate:DNA deoxynucleotidyltransferase (DNA-directed) | diphosphate(3-) + DNA ⇌ dCTP(3-) + DNA | intracellular | 2.7.7.7 | MEFER_RS05550 [Mefer_1088] or MEFER_RS05555 [Mefer_1089] or MEFER_RS06700 [Mefer_1319] or MEFER_RS07435 [Mefer_1468] | -
MNXR4649_i: 2'-Deoxyuridine 5'-triphosphate:oxydized-thioredoxin 2'-oxidoreductase | thioredoxin + CTP(3-) ⇌ thioredoxin disulfide + H2O + dCTP(3-) | intracellular | 1.17.4.2 | nrdD [Mefer_0922] | -
MNXR55764_i: ATP:dCDP phosphotransferase | H(+) + ATP + dCDP ⇌ dCTP(3-) + ADP | intracellular | 2.7.4.6 | MEFER_RS00125 [Mefer_0026] or MetaCyc_GHUI_26_MONOMER | -
MNXR1475_i: dCTP aminohydrolase | H(+) + H2O + dCTP(3-) ⇌ NH4(+) + dUTP(3-) | intracellular | 3.5.4.13, 3.5.4.14 | MetaCyc_GHUI_1334_MONOMER | -
MNXR4651_i: 2'-Deoxyuridine 5'-triphosphate:oxydized-thioredoxin 2'-oxidoreductase | thioredoxin disulfide + H2O + dUTP(3-) ⇌ UTP (3-) + thioredoxin | intracellular | 1.17.4.2 | nrdD [Mefer_0922] | -
MNXR5117_i: NADPH:oxidized-thioredoxin oxidoreductase | H(+) + thioredoxin disulfide + NADPH ⇌ thioredoxin + NADP(+) | intracellular | 1.6.4.5, 1.8.1.9 | trxR [Mefer_1537] or MetaCyc_GHUI_1582_MONOMER | -
MNXR55759_i: ATP:UDP phosphotransferase | H(+) + UDP + ATP ⇌ UTP (3-) + ADP | intracellular | 2.7.4.6 | MEFER_RS00125 [Mefer_0026] or MetaCyc_GHUI_26_MONOMER | -
MNXR1317_i: UTP:ammonia ligase (ADP-forming) | 2 H(+) + CTP(3-) + ADP + phosphate ⇌ UTP (3-) + NH4(+) + ATP | intracellular | 6.3.4.2 | pyrG [Mefer_0152] | -
MNXR1306_i: Cytosine aminohydrolase | H(+) + H2O + cytosine ⇌ NH4(+) + uracil | intracellular | 3.5.4.1 | - | -
MNXR56054_i: uracil hydro-lyase (adding D-ribose 5-phosphate;pseudouridine-5'-phosphate-forming) | H2O + pseudouridine 5'-phosphate(2-) ⇌ uracil + D-ribose 5-phosphate | intracellular | 3.2.-.-, 4.2.1.70 | MetaCyc_GHUI_584_MONOMER | -
MNXR4548_i: Uridine:phosphate alpha-D-ribosyltransferase | uridine + phosphate ⇌ uracil + alpha-D-ribose 1-phosphate(2-) | intracellular | 2.4.2.2, 2.4.2.3 | - | -
MNXR32700_i: UTP:L-glutamine amido-ligase (ADP-forming) | 2 H(+) + CTP(3-) + ADP + L-glutamate + phosphate ⇌ UTP (3-) + H2O + ATP + L-glutamine zwitterion | intracellular | 6.3.4.2 | pyrG [Mefer_0152] or MetaCyc_GHUI_152_MONOMER | -
MNXR33037_i: hydrogen-carbonate:L-glutamine amido-ligase (ADP-forming, carbamate-phosphorylating) | H2O + 2 ATP + L-glutamine zwitterion + bicarbonate ⇌ 2 H(+) + carbamoyl phosphate(2-) + 2 ADP + L-glutamate + phosphate | intracellular | 6.3.5.5 | Mefer_0005 or Mefer_0006 or carA [Mefer_0635] or MetaCyc_GHUI_6_MONOMER or MetaCyc_GHUI_648_MONOMER | -
MNXR856_i: carbamoyl-phosphate:L-aspartate carbamoyltransferase | H(+) + N-carbamoyl-L-aspartate(2-) + phosphate ⇌ carbamoyl phosphate(2-) + L-aspartate(1-) | intracellular | 2.1.3.2 | pyrI [Mefer_0081] or pyrB [Mefer_0759] or MetaCyc_GHUI_81_MONOMER or MetaCyc_GHUI_773_MONOMER | -
MNXR55763_i: ATP:dUDP phosphotransferase | H(+) + ATP + dUDP ⇌ dUTP(3-) + ADP | intracellular | 2.7.4.6 | MEFER_RS00125 [Mefer_0026] | -
MNXR14585_i: deoxythymidine triphosphate:DNA deoxynucleotidyltransferase (DNA-directed) | diphosphate(3-) + DNA ⇌ dTTP(3-) + DNA | intracellular | 2.7.7.7 | MEFER_RS05550 [Mefer_1088] or MEFER_RS05555 [Mefer_1089] or MEFER_RS06700 [Mefer_1319] or MEFER_RS07435 [Mefer_1468] | -
MNXR55761_i: ATP:dTDP phosphotransferase | H(+) + dTDP + ATP ⇌ dTTP(3-) + ADP | intracellular | 2.7.4.6 | MEFER_RS00125 [Mefer_0026] or MetaCyc_GHUI_26_MONOMER | -
MNXR56043_i: GTP:uridine 5'-phosphotransferase | H(+) + uridine + GTP ⇌ H(+) + GDP(2-) + UMP(2-) | intracellular | 2.7.1.48 | - | -
MNXR55181_i: GTP:cytidine 5'-phosphotransferase | H(+) + cytidine + GTP ⇌ H(+) + GDP(2-) + CMP | intracellular | 2.7.1.-, 2.7.1.48 | - | -
MNXR9364_i: (S)-dihydroorotate:fumarate oxidoreductase | orotate + succinate(2-) ⇌ (S)-dihydroorotate + fumarate(2-) | intracellular | 1.3.98.1 | MEFER_RS03345 [Mefer_0665] or MetaCyc_GHUI_679_MONOMER | -
MNXR1576_i: (S)-dihydroorotate amidohydrolase | H2O + (S)-dihydroorotate ⇌ H(+) + N-carbamoyl-L-aspartate(2-) | intracellular | 3.5.2.3 | MEFER_RS05860 [Mefer_1151] or MetaCyc_GHUI_1191_MONOMER | -
MNXR59294_i: (S)-dihydroorotate:quinone oxidoreductase | orotate + a quinol ⇌ a quinone + (S)-dihydroorotate | intracellular | 1.3.5.2 | MEFER_RS03345 [Mefer_0665] | -
MNXR5700_i: (S)-dihydroorotate:NAD+ oxidoreductase | H(+) + NADH(2-) + orotate ⇌ (S)-dihydroorotate + NAD(+) | intracellular | 1.3.1.14, 1.3.3.2, 1.3.99.11 | MEFER_RS03345 [Mefer_0665] or MetaCyc_GHUI_1040_MONOMER | -
MNXR55760_i: ATP:CDP phosphotransferase | H(+) + CDP + ATP ⇌ CTP(3-) + ADP | intracellular | 2.7.4.3, 2.7.4.6 | MEFER_RS00125 [Mefer_0026] or MetaCyc_GHUI_26_MONOMER | -
MNXR55182_i: ATP:CMP phosphotransferase | CDP + ADP ⇌ ATP + CMP | intracellular | 2.7.4.14, 2.7.4.25, 2.7.4.3 | cmk [Mefer_0948] or MetaCyc_GHUI_977_MONOMER | -
MNXR3877_i: Cytidine-5'-monophosphate phosphohydrolase | H2O + CMP ⇌ cytidine + phosphate | intracellular | 3.1.3.1, 3.1.3.2, 3.1.3.5 | surE [Mefer_0802] | -
MNXR55188_i: ATP:dCMP phosphotransferase | dCDP + ADP ⇌ dCMP(2-) + ATP | intracellular | 2.7.4.14, 2.7.4.25, 2.7.4.- | cmk [Mefer_0948] or MetaCyc_GHUI_977_MONOMER | -
MNXR3876_i: 2'-Deoxycytidine 5'-monophosphate phosphohydrolase | H2O + dCMP(2-) ⇌ 2'-deoxycytidine + phosphate | intracellular | 3.1.3.-, 3.1.3.5 | surE [Mefer_0802] | -
MNXR55753_i: dCDP nucleotidohydrolase | H2O + dCDP ⇌ H(+) + dCMP(2-) + phosphate | intracellular | 3.6.1.12, 3.6.1.15, 3.6.1.19, 3.6.1.6, 3.6.1.9 | cmk [Mefer_0948] | -